Recon2.2_FBC_gene_names_fixed (PhysiCelldFBA/dfba_sbml_models): Intracellular demand
Organism: an organism or community that the file does not name
5 reactions.
The model file names no subsystems; reactions are grouped by the subsystem or pathway that their identifiers have in BiGG, VMH, KEGG or MetaCyc, so a group may be only a fragment of its pathway.

Boundary reactions, nucleus, leaves the system: calcitriol; gamma-aminobutyric acid.
Boundary reactions, cytoplasm, leaves the system: taurine.
Boundary reactions, endoplasmic reticulum, leaves the system: phosphatidylethanolamine; palmitoyl-CoA(4-).